A KEGG organism pathway
Organism: Colwellia sp. MT41 (Prokaryotes > Bacteria > other Gammaproteobacteria > Colwellia)
Projected from a reference pathway through KEGG orthologs, so not all of it need apply to this organism.

Genes
  CMT41_13950: single-stranded-DNA-specific exonuclease RecJ [K07462; EC 3.1.-.-]
  CMT41_00635: single-stranded DNA-binding protein [K03111]
  CMT41_03405: single-stranded DNA-binding protein [K03111]
  CMT41_00015: DNA recombination protein RecF [K03629]
  CMT41_14055: DNA repair protein RecO [K03584]
  recR (CMT41_12800): recombination protein RecR [K06187]
  recA (CMT41_14125): DNA recombination/repair protein RecA [K03553]
  CMT41_18000: DNA polymerase I [K02335; EC 2.7.7.7]
  CMT41_10545: Holliday junction ATP-dependent DNA helicase RuvA [K03550]
  ruvB (CMT41_10540): ATP-dependent DNA helicase RuvB [K03551; EC 5.6.2.4]
  CMT41_10550: Holliday junction resolvase [K01159; EC 3.1.21.10]
  CMT41_17985: ATP-dependent DNA helicase RecG [K03655; EC 5.6.2.4]
  CMT41_08440: exodeoxyribonuclease V subunit beta [K03582; EC 3.1.11.5]
  CMT41_08435: exodeoxyribonuclease V subunit gamma [K03583; EC 3.1.11.5]
  CMT41_08445: exodeoxyribonuclease V subunit alpha [K03581; EC 3.1.11.5]
  dnaE (CMT41_06025): DNA polymerase III subunit alpha [K02337; EC 2.7.7.7]
  CMT41_00010: DNA polymerase III subunit beta [K02338; EC 2.7.7.7]
  CMT41_12940: DNA polymerase III subunit gamma/tau [K02343; EC 2.7.7.7]
  CMT41_11205: DNA polymerase III subunit delta [K02340; EC 2.7.7.7]
  CMT41_09755: DNA polymerase III subunit delta' [K02341; EC 2.7.7.7]
  CMT41_03045: DNA polymerase III subunit epsilon [K02342; EC 2.7.7.7]
  CMT41_09975: DNA polymerase III subunit epsilon [K02342; EC 2.7.7.7]
  CMT41_17875: DNA polymerase III subunit epsilon [K02342; EC 2.7.7.7]
  CMT41_02920: DNA polymerase III subunit chi [K02339; EC 2.7.7.7]
  CMT41_15075: primosomal protein N' [K04066; EC 5.6.2.4]
  CMT41_01765: primosomal replication protein N [K02686]
  CMT41_13030: primosomal replication protein N'' [K04067]

This pathway is Homologous recombination - Colwellia sp. MT41.
KEGG pathway com03440
Class: Genetic Information Processing > Replication and repair

Homologous recombination (HR) is essential for the accurate repair of DNA double-strand breaks (DSBs), potentially lethal lesions. HR takes place in the late S-G2 phase of the cell cycle and involves the generation of a single-stranded region of DNA, followed by strand invasion, formation of a Holliday junction, DNA synthesis using the intact strand as a template, branch migration and resolution. It is investigated that RecA/Rad51 family proteins play a central role. The breast cancer susceptibility protein Brca2 and the RecQ helicase BLM (Bloom syndrome mutated) are tumor suppressors that maintain genome integrity, at least in part, through HR.
